Lactobacillus salivarius strain An84 (Tjmoutinho/Lactobacillus): D-Glutamine and D-glutamate metabolism
Organism: Ligilactobacillus salivarius
3 reactions and 3 genes.
The model file names no subsystems; reactions are grouped by the subsystem or pathway that their identifiers have in BiGG, VMH, KEGG or MetaCyc, so a group may be only a fragment of its pathway.

reaction | equation | compartment | EC | gene rule | PMID
rxn00193_c: glutamate racemase | L-Glutamate <=> D-Glutamate | cytosol | 5.1.1.3 | 1624__SBML_DOTNSBML_DOT__peg_._1536 or 1624__SBML_DOTNSBML_DOT__peg_._906 | -
rxn02008_c: UDP-N-acetylmuramoyl-L-alanine:D-glutamate ligase(ADP-forming) | ATP + D-Glutamate + UDP-N-acetylmuramoyl-L-alanine => ADP + Phosphate + H+ + UDP-N-acetylmuramoyl-L-alanyl-D-glutamate | cytosol | 6.3.2.9 | 1624__SBML_DOTNSBML_DOT__peg_._347 | -
rxn02286_c: UDP-N-acetylmuramate:L-alanine ligase (ADP-forming) | ATP + L-Alanine + UDP-MurNAc => ADP + Phosphate + H+ + UDP-N-acetylmuramoyl-L-alanine | cytosol | 6.3.2.8 | - | -